output_orthofinder_from_HS (PaulineGHG/aucomana): folate transformations II
Organism: an organism or community that the file does not name
8 reactions and 7 genes.

reaction | equation | compartment | EC | gene rule | PMID
5-FORMYL-THF-CYCLO-LIGASE-RXN: 5,10-methenyltetrahydrofolate synthetase | a (6S)-5-formyltetrahydrofolate + ATP → a 5,10-methenyltetrahydrofolate + ADP + phosphate | cytosol | - | ECIAI1_3031 | -
METHENYLTHFCYCLOHYDRO-RXN: methylenetetrahydrofolate dehydrogenase/methenyltetrahydrofolate cyclohydrolase | a 5,10-methenyltetrahydrofolate + H2O ⇌ an N10-formyltetrahydrofolate + H+ | cytosol | - | ECIAI1_0531 | -
METHYLENETHFDEHYDROG-NADP-RXN: methylenetetrahydrofolate dehydrogenase/methenyltetrahydrofolate cyclohydrolase | a 5,10-methylenetetrahydrofolate + NADP+ ⇌ a 5,10-methenyltetrahydrofolate + NADPH | cytosol | - | ECIAI1_0531 | -
HOMOCYSMETB12-RXN: methionine synthase | L-homocysteine + a 5-methyltetrahydrofolate → L-methionine + a tetrahydrofolate | cytosol | - | ECIAI1_4241 | -
GCVMULTI-RXN: glycine cleavage system H protein | glycine + a tetrahydrofolate + NAD+ ⇌ a 5,10-methylenetetrahydrofolate + ammonium + CO2 + NADH | cytosol | - | ECIAI1_3023 | -
GLYOHMETRANS-RXN: serine hydroxymethyltransferase | L-serine + a tetrahydrofolate ⇌ a 5,10-methylenetetrahydrofolate + glycine + H2O | cytosol | - | ECIAI1_2604 | -
THYMIDYLATESYN-RXN: thymidylate synthase | a 5,10-methylenetetrahydrofolate + dUMP → dTMP + a 7,8-dihydrofolate | cytosol | - | ECIAI1_2935 | -
DIHYDROFOLATEREDUCT-RXN: dihydrofolate reductase | a 7,8-dihydrofolate + NADPH + H+ → a tetrahydrofolate + NADP+ | cytosol | - | ECIAI1_0050 | -